Threonine and Lysine Metabolism in an organism or community that the file does not name
Subsystem of iCTH669 (jonathanrsr/ChE-411-Project), a genome-scale metabolic model of an organism or community that the file does not name. It holds 8 reactions and 11 genes.
The model file names no subsystems; reactions are grouped by the subsystem or pathway that their identifiers have in BiGG, VMH, KEGG or MetaCyc, so a group may be only a fragment of its pathway.

1. Aspartate kinase, EC 2.7.2.4
   L Aspartate c + ATP_c → 4 Phospho L aspartate c + ADP_c  (cytosol)
   Genes: GenBank_aspartate_kinase_Clo1313_0873

2. Aspartate-semialdehyde dehydrogenase, EC 1.2.1.11
   L Aspartate4 semialdehyde c + NADP_c + Phosphate_c ⇌ 4 Phospho L aspartate c + H plus c + NADPH_c  (cytosol)
   Genes: GenBank_aspartate__semialdehyde_dehydrogenase_Clo1313_1255

3. Diaminopimelate decarboxylase, EC 4.1.1.20
   meso 2 6 Diaminopimelate c + H plus c → CO2_c + L Lysine c  (cytosol)
   Genes: GenBank_diaminopimelate_decarboxylase_Clo1313_1540

4. Lysine decarboxylase, EC 4.1.1.18
   H plus c + L Lysine c → Cadaverine_c + CO2_c  (cytosol)
   Genes: GenBank_Orn/Lys/Arg_decarboxylase_major_region_Clo1313_2592 or GenBank_Orn/Lys/Arg_decarboxylase_major_region_Clo1313_2766

5. Diaminopimelate epimerase, EC 5.1.1.7
   LL 2 6 Diaminopimelate c ⇌ meso 2 6 Diaminopimelate c  (cytosol)
   Genes: GenBank_diaminopimelate_epimerase_Clo1313_0651

6. Succinyldiaminopimelate transaminase, EC 2.6.1.17
   2 Oxoglutarate c + N Succinyl L 2 6 diaminopimelate c ⇌ L Glutamate c + N Succinyl L 2 amino 6 oxopimelate c  (cytosol)
   Genes: GenBank_acetylornithine_and_succinylornithine_aminotransferase_Clo1313_2558

7. Homoserine kinase, EC 2.7.1.39
   ATP_c + L Homoserine c → ADP_c + H plus c + O Phospho L homoserine c  (cytosol)
   Genes: GenBank_proposed_homoserine_kinase_Clo1313_0966 or GenBank_phosphoglycerate_mutase,_2,3__bisphosphoglycerate__independent_Clo1313_2092 or GenBank_metalloenzyme_domain_protein_Clo1313_2745

8. Threonine synthase, EC 4.2.3.1
   H2O_c + O Phospho L homoserine c → Phosphate_c + L Threonine c  (cytosol)
   Genes: GenBank_threonine_synthase_Clo1313_0867